Glycerolipid metabolism in Limosilactobacillus fermentum
Subsystem of Lactobacillus fermentum strain NCC2970 (Tjmoutinho/Lactobacillus), a genome-scale metabolic model of Limosilactobacillus fermentum. It holds 4 reactions and 8 genes.
The model file names no subsystems; reactions are grouped by the subsystem or pathway that their identifiers have in BiGG, VMH, KEGG or MetaCyc, so a group may be only a fragment of its pathway.

1. glycerol:NAD+ 2-oxidoreductase (rxn00762_c), EC 1.1.1.6
   NAD + Glycerol <-> NADH + H+ + Glycerone  (cytosol)
   Genes: 1613__SBML_DOTpSBML_DOT__peg_._1578 or 1613__SBML_DOTpSBML_DOT__peg_._1578

2. ATP:glycerol 3-phosphotransferase (rxn00615_c), EC 2.7.1.30
   ATP + Glycerol <-> ADP + H+ + Glycerol-3-phosphate  (cytosol)
   Genes: 1613__SBML_DOTpSBML_DOT__peg_._141

3. Glycerol:NAD+ oxidoreductase (rxn00763_c), EC 1.1.1.-, 1.1.1.1, 1.1.1.21
   NAD + Glycerol <-> NADH + H+ + D-Glyceraldehyde  (cytosol)
   Genes: 1613__SBML_DOTpSBML_DOT__peg_._1108 or 1613__SBML_DOTpSBML_DOT__peg_._1213 or 1613__SBML_DOTpSBML_DOT__peg_._1783 or 1613__SBML_DOTpSBML_DOT__peg_._573 or 1613__SBML_DOTpSBML_DOT__peg_._633

4. propane-1,3-diol:NAD+ 1-oxidoreductase (rxn02235_c), EC 1.1.1.202
   NAD + 1,3-Propanediol <-> NADH + H+ + 3-Hydroxypropanal  (cytosol)
   Genes: 1613__SBML_DOTpSBML_DOT__peg_._1667 or 1613__SBML_DOTpSBML_DOT__peg_._1667